Organism: Rattus norvegicus
Category: Metabolic
Propagated by homology from PW024020

## Summary
A triglyceride (TG, triacylglycerol, TAG, or triacylglyceride) is an ester derived from glycerol and three fatty acids. Triglycerides are the main constituents of body fat in humans and other animals, as well as vegetable fat. They are also present in the blood to enable the bidirectional transference of adipose fat and blood glucose from the liver, and are a major component of human skin oils. (Wikipedia) De novo biosynthesis of triglycerides is also known as the phosphatidic acid pathway, and it is mainly associated with the liver and adipose tissue. All membrane-localized enzymes are coloured dark green in the image. First, dihydroxyacetone phosphate (or glycerone phosphate) from glycolysis is used by the cytosolic enzyme glycerol-3-phosphate dehydrogenase [NAD(+)] to synthesize sn-glycerol 3-phosphate. Second, the mitochondrial outer membrane enzyme glycerol-3-phosphate acyltransferase esterifies an acyl-group to the sn-1 position of sn-glycerol 3-phosphate to form 1-acyl-sn-glycerol 3-phosphate (lysophosphatidic acid or LPA). The next three steps are localized to the endoplasmic reticulum membrane. The enzyme 1-acyl-sn-glycerol-3-phosphate acyltransferase converts LPA into phosphatidic acid (1,2-diacyl-sn-glycerol 3-phosphate) by esterifying an acyl-group to the sn-2 position of the glycerol backbone. Next, magnesium-dependent phosphatidate phosphatase catalyzes the conversion of phosphatidic acid into diacylglycerol. Last, the enzyme diacylglycerol O-acyltransferase synthesizes triacylglycerol from diacylglycerol and a fatty acyl-CoA.

## Proteins
Glycerol-3-phosphate dehydrogenase [NAD(+)], cytoplasmic (Gpd1, Q5I0F4)

## Metabolites
Coenzyme A; DG(20:3(5Z,8Z,11Z)/18:1(9Z)/0:0); Dihydroxyacetone phosphate; Erucoyl-CoA; Glycerol 3-phosphate; Hydrogen Ion; LysoPA(20:3(5Z,8Z,11Z)/0:0); Meadoyl-CoA; NAD; NADH; Oleoyl-CoA; PA(20:3(5Z,8Z,11Z)/18:1(9Z)); Phosphate; TG(20:3(5Z,8Z,11Z)/18:1(9Z)/22:1(13Z)); Water

## Reactions among these elements
1. Dihydroxyacetone phosphate + NADH => Glycerol 3-phosphate + NAD; catalysed by Glycerol-3-phosphate dehydrogenase [NAD(+)], cytoplasmic
2. Meadoyl-CoA + Glycerol 3-phosphate => Coenzyme A + LysoPA(20:3(5Z,8Z,11Z)/0:0); catalysed by Glycerol-3-phosphate acyltransferase (Gpat2)
3. LysoPA(20:3(5Z,8Z,11Z)/0:0) + Oleoyl-CoA => Coenzyme A + PA(20:3(5Z,8Z,11Z)/18:1(9Z)); catalysed by 1-Acyl-sn-glycerol-3-phosphate acyltransferase
4. PA(20:3(5Z,8Z,11Z)/18:1(9Z)) + Water => DG(20:3(5Z,8Z,11Z)/18:1(9Z)/0:0) + Phosphate; catalysed by Phosphatidate phosphatase
5. DG(20:3(5Z,8Z,11Z)/18:1(9Z)/0:0) + Erucoyl-CoA => TG(20:3(5Z,8Z,11Z)/18:1(9Z)/22:1(13Z)) + Coenzyme A; catalysed by Diacylglycerol O-acyltransferase

Pathway: De Novo Triacylglycerol Biosynthesis TG(20:3(5Z,8Z,11Z)/18:1(9Z)/22:1(13Z)) (PW173704)